446043.0 (lanl/friendlyNets): Pyrimidine metabolism
Organism: uncultured Lachnospira sp.
51 reactions and 32 genes.
The model file names no subsystems; reactions are grouped by the subsystem or pathway that their identifiers have in BiGG, VMH, KEGG or MetaCyc, so a group may be only a fragment of its pathway.

reaction | equation | compartment | EC | gene rule | PMID
rxn00364_c0: ATP:CMP phosphotransferase | ATP + CMP + H+ ⇌ ADP + CDP | cytosol | 2.7.4.14, 2.7.4.25 | SCJ10657.1 or SCJ49370.1 or SCI83302.1 or SCJ84311.1 or SCJ86673.1 | -
rxn00409_c0: ATP:CDP phosphotransferase | ATP + CDP → ADP + CTP | cytosol | 2.7.4.6 | - | -
rxn05235_c0: 2'-Deoxyuridine 5'-triphosphate:oxydized-thioredoxin 2'-oxidoreductase | trdrd + CTP → trdox + H2O + dCTP | cytosol | 1.17.4.2 | SCJ44818.1 | -
rxn01705_c0: dCTP:cytidine 5'-phosphotransferase | dCTP + Cytidine ⇌ CMP + H+ + dCDP | cytosol | 2.7.1.48 | SCJ26213.1 or SCJ47145.1 | -
rxn01219_c0: ATP:dCMP phosphotransferase | dCMP + ATP + H+ ⇌ dCDP + ADP | cytosol | 2.7.4.14, 2.7.4.25 | SCJ10657.1 or SCJ49370.1 or SCI83302.1 or SCJ84311.1 or SCJ86673.1 | -
rxn01674_c0: dCTP:uridine 5'-phosphotransferase | Uridine + dCTP ⇌ H+ + UMP + dCDP | cytosol | 2.7.1.48 | SCJ26213.1 or SCJ47145.1 | -
rxn01129_c0: dATP:uridine 5'-phosphotransferase | dATP + Uridine ⇌ dADP + H+ + UMP | cytosol | 2.7.1.48 | SCJ26213.1 or SCJ47145.1 | -
rxn00708_c0: Uridine 5'-monophosphate phosphohydrolase | H2O + UMP → Phosphate + Uridine | cytosol | 3.1.3.5 | SCJ57891.1 or SCJ85131.1 | -
rxn01516_c0: dTTP:uridine 5'-phosphotransferase | Uridine + TTP → H+ + UMP + dTDP | cytosol | 2.7.1.48 | SCJ26213.1 or SCJ47145.1 | -
rxn01370_c0: dGTP:uridine 5'-phosphotransferase | dGTP + Uridine ⇌ H+ + UMP + dGDP | cytosol | 2.7.1.48 | SCJ26213.1 or SCJ47145.1 | -
rxn00119_c0: ATP:UMP phosphotransferase | ATP + H+ + UMP ⇌ ADP + UDP | cytosol | 2.7.4.14, 2.7.4.22, 2.7.4.4 | SCI90362.1 | -
rxn01679_c0: dUTP:uridine 5'-phosphotransferase | Uridine + dUTP ⇌ H+ + UMP + dUDP | cytosol | 2.7.1.48 | SCJ26213.1 or SCJ47145.1 | -
rxn00715_c0: ITP:uridine 5'-phosphotransferase | ITP + Uridine ⇌ H+ + IDP + UMP | cytosol | 2.7.1.48 | SCJ26213.1 | -
rxn00707_c0: ITP:cytidine 5'-phosphotransferase | ITP + Cytidine ⇌ IDP + CMP + H+ | cytosol | 2.7.1.48 | SCJ26213.1 | -
rxn01706_c0: dUTP:cytidine 5'-phosphotransferase | dUTP + Cytidine ⇌ dUDP + CMP + H+ | cytosol | 2.7.1.48 | SCJ26213.1 or SCJ47145.1 | -
rxn01510_c0: dGTP:cytidine 5'-phosphotransferase | dGTP + Cytidine ⇌ CMP + H+ + dGDP | cytosol | 2.7.1.48 | SCJ26213.1 or SCJ47145.1 | -
rxn00712_c0: UTP:uridine 5'-phosphotransferase | UTP + Uridine → UDP + H+ + UMP | cytosol | 2.7.1.48 | SCJ26213.1 or SCJ47145.1 | -
rxn01366_c0: Uridine:phosphate alpha-D-ribosyltransferase | Phosphate + Uridine ⇌ Uracil + Ribose 1-phosphate | cytosol | 2.4.2.2, 2.4.2.3 | SCJ26174.1 | -
rxn00711_c0: UMP:diphosphate phospho-alpha-D-ribosyltransferase | Uracil + PRPP → PPi + H+ + UMP | cytosol | 2.4.2.9 | SCJ45157.1 | -
rxn01799_c0: deoxyuridine:orthophosphate 2-deoxy-D-ribosyltransferase | Phosphate + Deoxyuridine ⇌ Uracil + deoxyribose-1-phosphate | cytosol | 2.4.2.1, 2.4.2.23, 2.4.2.3 | SCJ80939.1 | -
rxn00713_c0: GTP:uridine 5'-phosphotransferase | GTP + Uridine → GDP + H+ + UMP | cytosol | 2.7.1.48 | SCJ26213.1 | -
rxn00709_c0: ATP:uridine 5'-phosphotransferase | ATP + Uridine → ADP + H+ + UMP | cytosol | 2.7.1.48 | SCJ26213.1 | -
rxn01128_c0: dATP:cytidine 5'-phosphotransferase | dATP + Cytidine ⇌ CMP + H+ + dADP | cytosol | 2.7.1.48 | SCJ26213.1 or SCJ47145.1 | -
rxn05289_c0: NADPH:oxidized-thioredoxin oxidoreductase | NADPH + H+ + trdox ⇌ NADP + trdrd | cytosol | 1.6.4.5, 1.8.1.9 | SCJ11764.1 | -
rxn05236_c0: 2'-Deoxyuridine 5'-triphosphate:oxydized-thioredoxin 2'-oxidoreductase | UTP + trdrd → H2O + dUTP + trdox | cytosol | 1.17.4.2 | SCJ44818.1 | -
rxn01519_c0: dUTP nucleotidohydrolase | H2O + dUTP → PPi + 2 H+ + dUMP | cytosol | 3.6.1.19, 3.6.1.23 | SCI90468.1 | -
rxn01521_c0: 2'-Deoxyuridine 5'-monophosphate phosphohydrolase | H2O + dUMP → Phosphate + Deoxyuridine | cytosol | 3.1.3.5 | SCJ85131.1 or SCJ57891.1 or SCJ57891.1 | -
rxn01518_c0: ATP:deoxyuridine 5'-phosphotransferase | Deoxyuridine + ATP → ADP + H+ + dUMP | cytosol | 2.7.1.21 | SCI98402.1 | -
rxn01218_c0: 2'-Deoxycytidine 5'-monophosphate phosphohydrolase | H2O + dCMP → Deoxycytidine + Phosphate | cytosol | 3.1.3.-, 3.1.3.5 | SCJ85131.1 or SCJ57891.1 | -
rxn01800_c0: Deoxycytidine aminohydrolase | H2O + H+ + Deoxycytidine → NH3 + Deoxyuridine | cytosol | 3.5.4.14, 3.5.4.5 | SCJ26547.1 | -
rxn01217_c0: dCMP aminohydrolase | H2O + H+ + dCMP → dUMP + NH3 | cytosol | 3.5.4.12 | SCJ12240.1 | -
rxn01465_c0: (S)-Dihydroorotate amidohydrolase | S-Dihydroorotate + H2O ⇌ N-Carbamoyl-L-aspartate + H+ | cytosol | 3.5.2.3 | SCI91115.1 | -
rxn02762_c0: 2',3'-Cyclic CMP 3'-nucleotidohydrolase | 2',3'-Cyclic CMP + H2O → 3'-CMP + H+ | cytosol | 3.1.4.16 | SCJ57912.1 | -
rxn00363_c0: Cytidine-5'-monophosphate phosphohydrolase | H2O + CMP → Phosphate + Cytidine | cytosol | 3.1.3.5, 3.1.3.91 | SCJ85131.1 or SCJ57891.1 | -
rxn00369_c0: GTP:cytidine 5'-phosphotransferase | GTP + Cytidine → GDP + CMP + H+ | cytosol | 2.7.1.-, 2.7.1.48 | SCJ26213.1 | -
rxn01515_c0: dTTP:cytidine 5'-phosphotransferase | TTP + Cytidine → CMP + H+ + dTDP | cytosol | 2.7.1.48 | SCJ26213.1 or SCJ47145.1 | -
rxn00365_c0: ATP:cytidine 5'-phosphotransferase | ATP + Cytidine → ADP + CMP + H+ | cytosol | 2.7.1.-, 2.7.1.213, 2.7.1.48 | SCJ26213.1 | -
rxn00368_c0: UTP:cytidine 5'-phosphotransferase | UTP + Cytidine → UDP + CMP + H+ | cytosol | 2.7.1.48 | SCJ26213.1 | -
rxn01368_c0: Cytidine aminohydrolase | H2O + H+ + Cytidine → NH3 + Uridine | cytosol | 3.5.4.5 | SCJ26547.1 | -
rxn02522_c0: 2',3'-Cyclic UMP 3'-nucleotidohydrolase | 2',3'-Cyclic UMP + H2O → 3'-UMP + H+ | cytosol | 3.1.4.16 | SCJ57912.1 | -
rxn00714_c0: P1,P4-bis(5'-uridyl)-tetraphosphate uridylohydrolase | UppppU + H2O → UTP + H+ + UMP | cytosol | 3.6.1.17 | SCJ81476.1 | -
rxn00412_c0: UTP:L-glutamine amido-ligase (ADP-forming) | H2O + ATP + L-Glutamine + UTP → ADP + Phosphate + L-Glutamate + CTP + 2 H+ | cytosol | 6.3.4.2 | SCJ36750.1 | -
rxn00410_c0: UTP:ammonia ligase(ADP-forming) | ATP + NH3 + UTP → ADP + Phosphate + CTP + 2 H+ | cytosol | 6.3.4.2 | SCJ36750.1 | -
rxn00414_c0: hydrogen-carbonate:L-glutamine amido-ligase (ADP-forming, carbamate-phosphorylating) | H2O + 2 ATP + L-Glutamine + H2CO3 → 2 ADP + Phosphate + L-Glutamate + 2 H+ + Carbamoylphosphate | cytosol | 6.3.5.5 | (SCJ53483.1 or SCI86853.1) and SCJ53457.1 | -
rxn01018_c0: Carbamoyl-phosphate:L-aspartate carbamoyltransferase | L-Aspartate + Carbamoylphosphate → Phosphate + H+ + N-Carbamoyl-L-aspartate | cytosol | 2.1.3.2 | SCJ17260.1 or SCJ17288.1 | -
rxn01361_c0: (S)-dihydroorotate:NAD+ oxidoreductase | NAD + S-Dihydroorotate ⇌ NADH + H+ + Orotate | cytosol | 1.3.1.14, 1.3.3.2 | SCI91043.1 or SCI91006.1 | -
rxn01362_c0: Orotidine-5'-phosphate:diphosphate phospho-alpha-D-ribosyl-transferase | Orotate + PRPP → PPi + H+ + Orotidylic acid | cytosol | 2.4.2.10 | SCI90968.1 | -
rxn00710_c0: orotidine-5'-phosphate carboxy-lyase (UMP-forming) | Orotidylic acid + H+ → UMP + CO2 | cytosol | 4.1.1.23 | SCI91081.1 | -
rxn00117_c0: ATP:UDP phosphotransferase | ATP + UDP → ADP + UTP | cytosol | 2.7.4.6 | - | -
rxn01145_c0: Thymidylate 5'-phosphohydrolase | dTMP + H2O → Thymidine + Phosphate | cytosol | 3.1.3.35, 3.1.3.5 | SCJ85131.1 or SCJ57891.1 | -
rxn01143_c0: ATP:thymidine 5'-phosphotransferase | ATP + Thymidine → ADP + H+ + dTMP | cytosol | 2.7.1.21 | SCI98402.1 | -